Vitamin B6 metabolism in Bartonella quintana str. Toulouse
Subsystem of 283165.4 (emmamglass/PATHGENN), a genome-scale metabolic model of Bartonella quintana str. Toulouse. It holds 10 reactions and 10 genes.
The model file names no subsystems; reactions are grouped by the subsystem or pathway that their identifiers have in BiGG, VMH, KEGG or MetaCyc, so a group may be only a fragment of its pathway.
The model names genes by KEGG entries, such as bqu:BQ04590. These are probably homologs, not this organism's own genes.

- 4-(Phosphonooxy)-threonine + NAD ⇌ 2-Amino-3-oxo-4-phosphonooxybutyrate + NADH + H+ in the cytosol. NAD-dependent threonine 4-phosphate dehydrogenase (EC 1.1.1.262), encoded by bqu:BQ04590 or rhj:HZY79_12550.
- H+ + 2-Amino-3-oxo-4-phosphonooxybutyrate → 3-Amino-2-oxopropyl phosphate + CO2 in the cytosol. rxn05116, encoded by bqu:BQ04590 or rhj:HZY79_12550.
- 1-deoxy-D-xylulose5-phosphate + 3-Amino-2-oxopropyl phosphate → Pyridoxine phosphate + 2 H2O + Phosphate + H+ in the cytosol. pyridoxine 5'-phosphate synthase (EC 2.6.99.2), encoded by bqu:BQ08550 or dpr:Despr_1292.
- O2 + Pyridoxine phosphate → Pyridoxal phosphate + H2O2 in the cytosol. 1.4.3.5 (Plastidal), encoded by bqu:BQ03480.
- ATP + Pyridoxol ⇌ ADP + H+ + Pyridoxine phosphate in the cytosol. Atp:Pyridoxine 5'-Phosphotransferase (EC 2.7.1.-, 2.7.1.35), no gene assigned.
- H2O + 4-(Phosphonooxy)-threonine → 4-Hydroxy-L-threonine + Phosphate in the cytosol. O-Phospho-4-hydroxy-L-threonine phospho-lyase (adding water) (EC 4.2.3.1), encoded by bvn:BVwin_03460 or bhe:BH04480 or btr:BT_0663 or bgr:Bgr_04800.
- 4-(Phosphonooxy)-threonine + 2-Oxoglutarate ⇌ 2-Oxo-3-hydroxy-4-phosphobutanoate + L-Glutamate in the cytosol. O-Phospho-4-hydroxy-L-threonine:2-oxoglutarate aminotransferase (EC 2.6.1.52), encoded by bqu:BQ02790.
- H2O + O2 + Pyridoxamine phosphate → NH3 + Pyridoxal phosphate + H2O2 in the cytosol. 1.4.3.5 (Plastidal), encoded by bqu:BQ03480.
- Pyridoxol + O2 → Pyridoxal + H2O2 in the cytosol. Pyridoxine:oxygen oxidoreductase (deaminating) (EC 1.1.3.12, 1.4.3.5), encoded by bqu:BQ03480.
- PM + H2O + O2 → NH3 + H2O2 + Pyridoxal in the cytosol. Pyridoxamine:oxygen oxidoreductase (deaminating) (EC 1.4.3.5), encoded by bqu:BQ03480.

Genes: bqu:BQ04590, rhj:HZY79_12550, bvn:BVwin_03460, bhe:BH04480, btr:BT_0663, bgr:Bgr_04800, bqu:BQ08550, dpr:Despr_1292, bqu:BQ02790, bqu:BQ03480